universal_model (complicatedZ/CGP): Fluorobenzoate degradation
Organism: an organism or community that the file does not name
10 reactions and 4 genes.

1. 2-fluorobenzoate,NADH:oxygen oxidoreductase (1,2-hydroxylating) (2FBZOR)
   H+ + NADH + O2 + 2-Fluorobenzoate => NAD+ + 2-Fluorocyclohexadiene-cis,cis-1,2-diol-1-carboxylate  (cytosol)
   Genes: WP_004151769.1

2. 2-fluorobenzoate,NADH:oxygen oxidoreductase (1,2-hydroxylating) (2FBZTOR)
   H+ + NADH + O2 + 2-Fluorobenzoate => NAD+ + 6-Fluorocyclohexadiene-cis,cis-1,2-diol-1-carboxylate  (cytosol)
   Genes: WP_004151769.1

3. 3-fluorobenzoate,NADH:oxygen oxidoreductase (1,2-hydroxylating) (3FBZOR)
   H+ + NADH + O2 + 3-Fluorobenzoate => NAD+ + 3-Fluorocyclohexadiene-cis,cis-1,2-diol-1-carboxylate  (cytosol)
   Genes: WP_004151769.1

4. 3-fluorocyclohexadiene-cis,cis-1,2-diol-1-carboxylate:NAD+oxidoreductase (decarboxylating) (3FCHDCOR)
   NAD+ + 3-Fluorocyclohexadiene-cis,cis-1,2-diol-1-carboxylate => CO2 + NADH + 3-Fluorocatechol  (cytosol)
   Genes: YP_003613590.1

5. 3-fluorocatechol:oxygen 1,2-oxidoreductase (3FCHLOR)
   O2 + 3-Fluorocatechol <=> 2 H+ + 2-Fluoro-cis,cis-muconate  (cytosol)
   Genes: K685_RS0125995 or WP_021440206.1

6. 3-fluorobenzoate,NADH:oxygen oxidoreductase (1,2-hydroxylating) (3FBZTOR)
   H+ + NADH + O2 + 3-Fluorobenzoate => NAD+ + 5-Fluorocyclohexadiene-cis,cis-1,2-diol-1-carboxylate  (cytosol)
   Genes: WP_004151769.1

7. 5-Fluorocyclohexadiene-cis,cis-1,2-diol-1-carboxylate:NAD+oxidoreductase (decarboxylating) (5FCHDCOR)
   NAD+ + 5-Fluorocyclohexadiene-cis,cis-1,2-diol-1-carboxylate <=> CO2 + NADH + 4-Fluorocatechol  (cytosol)
   Genes: YP_003613590.1

8. 4-fluorocyclohexadiene-cis,cis-1,2-diol-1-carboxylate:NAD+oxidoreductase (decarboxylating) (4FCHDCOR)
   NAD+ + 4-Fluorocyclohexadiene-cis,cis-1,2-diol-1-carboxylate <=> CO2 + NADH + 4-Fluorocatechol  (cytosol)
   Genes: YP_003613590.1

9. 4-fluorocatechol:oxygen 1,2-oxidoreductase (4FCHLOR)
   O2 + 4-Fluorocatechol <=> 2 H+ + 3-Fluoro-cis,cis-muconate  (cytosol)
   Genes: WP_021440206.1 or K685_RS0125995

10. 4-fluorobenzoate,NADH:oxygen oxidoreductase (1,2-hydroxylating) (4FBZOR)
   H+ + NADH + O2 + 4-Fluorobenzoate => NAD+ + 4-Fluorocyclohexadiene-cis,cis-1,2-diol-1-carboxylate  (cytosol)
   Genes: WP_004151769.1